One subsystem of EMBL GEMs Rubrobacter radiotolerans RSPS 4, a genome-scale metabolic model of Rubrobacter radiotolerans RSPS 4: 7 reactions and 6 genes.
The model file names no subsystems; reactions are grouped by the subsystem or pathway that their identifiers have in BiGG, VMH, KEGG or MetaCyc, so a group may be only a fragment of its pathway.

1. Benzyl alcohol dehydrogenase, EC 1.1.1.90
   Nicotinamide adenine dinucleotide + Benzyl alcohol <=> H+ + Nicotinamide adenine dinucleotide - reduced + Benzaldehyde  (cytosol)
   Genes: WP_041338990.1

2. Benzaldehyde dehydrogenase, EC 1.2.1.29
   H2O + Nicotinamide adenine dinucleotide + Benzaldehyde => 2 H+ + Nicotinamide adenine dinucleotide - reduced + Benzoate  (cytosol)
   Genes: WP_038680661.1

3. Benzoate CoA ligase, EC 6.2.1.25
   ATP + Coenzyme A + 4 H+ + Benzoate => AMP + Diphosphate + Benzoyl-CoA  (cytosol)
   Genes: WP_038681942.1

4. Succinyl:benzoate CoA transferase
   4 H+ + Succinyl-CoA + Benzoate <=> Succinate + Benzoyl-CoA  (cytosol)

5. VNDH 2, EC 1.2.1.64
   H2O + Nicotinamide adenine dinucleotide + 4-Hydroxybenzaldehyde => 4-Hydroxybenzoate + 2 H+ + Nicotinamide adenine dinucleotide - reduced  (cytosol)
   Genes: WP_038680661.1

6. 4-hydroxybenzoate--coenzyme A ligase, EC 6.2.1.27
   4-Hydroxybenzoate + ATP + Coenzyme A => AMP + Diphosphate + 4 hydroxybenoyl CoA  (cytosol)
   Genes: WP_038681942.1

7. 4-hydroxybenzoylCoA reducatse
   6 H+ + 4 hydroxybenoyl CoA + Ferredoxin (reduced form 4:2) => H2O + Benzoyl-CoA + Ferredoxin (oxidized form 4:2)  (cytosol)
   Genes: WP_038681499.1 and WP_038681966.1 and WP_038681968.1

Subsystem: Aromatic Compound degradation